Starch and sucrose metabolism in an organism that the file does not name
Subsystem of iCEL1314 (Mouse-GEM), a genome-scale metabolic model of an organism that the file does not name. It holds 15 reactions and 20 genes.

1. RC01384, EC 4.1.1.35
   H+ + UDP-D-glucuronate => CO2 + UDP-D-xylose  (cytosol)
   Genes: sqv-1

2. DMN0084
   UDP-D-xylose =>  (cytosol)
   Genes: NA

3. RC00306, EC 3.2.1.21
   H2O + Cellobiose => 2 D-Glucose  (cytosol)
   Genes: klo-1 or klo-2

4. RC03681, EC 2.4.1.186, 2.4.1.11
   UDPglucose => H+ + UDP + non-branching glycogen  (cytosol)
   Genes: (gyg-1 or gyg-2) and gsy-1

5. RC02110, EC 2.4.1.18
   non-branching glycogen => Glycogen  (cytosol)
   Genes: T04A8.7

6. RCC0043, EC 2.4.1.1
   0.5 Phosphate + Glycogen => 0.5 D-Glucose 1-phosphate + 0.5 Limited dextrin 1  (cytosol)
   Genes: T22F3.3

7. RCC0044, EC 2.4.1.25
   Limited dextrin 1 => Limited dextrin 2  (cytosol)
   Genes: agl-1

8. RCC0045, EC 3.2.1.33
   0.2 H2O + Limited dextrin 2 => 0.2 beta-D-Glucose + 0.8 Limited dextrin 3  (cytosol)
   Genes: agl-1

9. RCC0046, EC 2.4.1.1
   Phosphate + Limited dextrin 3 => D-Glucose 1-phosphate  (cytosol)
   Genes: T22F3.3

10. SNK0012
   Glycogen =>  (cytosol)
   Genes: NA

11. RC00028, EC 3.2.1.20
   H2O + Maltose => 2 alpha-D-Glucose  (cytosol)
   Genes: aagr-1 or aagr-2

12. RC02737, EC 2.4.1.15
   UDPglucose + alpha-D-Glucose 6-phosphate => H+ + UDP + alpha,alpha'-Trehalose 6-phosphate  (cytosol)
   Genes: tps-1 or tps-2

13. RC02778, EC 3.1.3.12
   H2O + alpha,alpha'-Trehalose 6-phosphate => Phosphate + Trehalose  (cytosol)
   Genes: gob-1

14. RC00010, EC 3.2.1.28
   H2O + Trehalose => 2 D-Glucose  (cytosol)
   Genes: tre-1 or tre-2 or tre-3 or tre-4 or tre-5

15. SNK0013
   Trehalose =>  (cytosol)
   Genes: NA